pfal_T (Chenmengpin/computational-biology): Riboflavin Metabolism
Organism: Plasmodium falciparum 3D7
4 reactions and 5 genes.

1. acid phosphatase (THMDP), EC 3.1.3.2
   2 H2O + Thiaminediphosphate -> H+ + 2 Phosphate + Thiamin  (cytosol)
   Genes: GAP50 [PF3D7_0918000]

2. acid phosphatase (FMN) (ACP1(FMN))
   FMN + H2O -> Phosphate + Riboflavin  (cytosol)
   Genes: CPPED1 [PF3D7_1403900] or PF3D7_1430300

3. riboflavin kinase (RBFK), EC 2.7.1.26
   ATP + Riboflavin -> ADP + FMN + H+  (cytosol)
   Genes: PF3D7_1359100

4. FMN adenylyltransferase (FMNAT), EC 2.7.7.2
   ATP + FMN + H+ -> Flavinadeninedinucleotideoxidized + Diphosphate  (cytosol)
   Genes: PF3D7_1015000